Biotin metabolism in Dickeya dadantii (strain Ech586)
Subsystem of Path2Models BMID000000141667, a genome-scale metabolic model of Dickeya dadantii (strain Ech586). It holds 19 reactions and 24 genes.
The model assigns no subsystems; reactions are grouped by the KEGG pathway of their KEGG reaction, so a group may be only a fragment of its pathway. Arrows are two-way because the pipeline did not curate directions.

reaction | equation | compartment | EC | gene rule | PMID
Biotinyl-5'-AMP:apo-[carboxylase] ligase (AMP-forming) | H(+) + AMP + Holo-[carboxylase] <=> biotinyl-5'-AMP + Apo-[carboxylase] | intracellular | 6.3.4.10, 6.3.4.11, 6.3.4.15, 6.3.4.9 | Dd586_0206 | -
biotin:CoA ligase (AMP-forming) | H(+) + ATP + biotin <=> diphosphate(3-) + biotinyl-5'-AMP | intracellular | 6.2.1.11, 6.3.4.10, 6.3.4.11, 6.3.4.15, 6.3.4.9 | Dd586_0206 | -
6-Carboxyhyxanoate:CoA ligase (AMP-forming) | diphosphate(3-) + AMP + pimeloyl-CoA(5-) <=> CoA + pimelate(2-) + ATP | intracellular | 6.2.1.14 | MetaCyc_GHDW_2532_MONOMER | -
7,8-Diaminononanoate:carbon-dioxide cyclo-ligase | 3 H(+) + dethiobiotin(1-) + ADP + phosphate <=> 7,8-diaminononanoate cation + CO(2) + ATP | intracellular | 6.3.3.3 | Dd586_2079 or Dd586_2481 or MetaCyc_GHDW_2125_MONOMER or MetaCyc_GHDW_2530_MONOMER | -
6-Carboxyhexanoyl-CoA:L-alanine C-carboxyhexanoyltransferase (decarboxylating) | H(+) + L-alanine zwitterion + pimeloyl-CoA(5-) <=> 8-amino-7-oxononanoic acid zwitterion + CoA + CO(2) | intracellular | 2.3.1.47 | Dd586_2483 or MetaCyc_GHDW_2532_MONOMER | -
S-Adenosyl-L-methionine:8-amino-7-oxononanoate aminotransferase | 8-amino-7-oxononanoic acid zwitterion + S-adenosyl-L-methionine <=> 7,8-diaminononanoate cation + S-adenosyl-4-methylthio-2-oxobutanoate | intracellular | 2.6.1.62 | Dd586_2485 or MetaCyc_GHDW_2534_MONOMER | -
RXN-11484.c | 8-amino-7-oxononanoic acid zwitterion + CO(2) + holo-[acyl-carrier protein] <=> Pimelyl-[acyl-carrier protein] + L-alanine zwitterion | intracellular | 2.3.1.47 | Dd586_2483 | -
pimelyl-[acyl-carrier protein] methyl ester hydrolase | Pimelyl-[acyl-carrier protein] + methanol <=> Pimelyl-[acyl-carrier protein] methyl ester + H2O | intracellular | 3.1.1.85 | Dd586_3824 | -
pimelyl-[acyl-carrier protein]-methyl-ester:NADP+ oxidoreductase | H(+) + NADPH + Enoylpimeloyl-[acp] methyl ester <=> Pimelyl-[acyl-carrier protein] methyl ester + NADP(+) | intracellular | 1.3.1.10 | Dd586_1705 | -
3-hydroxyglutaryl-[acp]-methyl-ester:NADP+ oxidoreductase | H(+) + NADPH + 3-Ketoglutaryl-[acp] methyl ester <=> NADP(+) + 3-Hydroxyglutaryl-[acp] methyl ester | intracellular | 1.1.1.100 | Dd586_1266 or Dd586_1586 or Dd586_1861 or Dd586_4180 | -
3-hydroxyglutaryl-[acp]-methyl-ester hydro-lyase | H2O + Enoylglutaryl-[acp] methyl ester <=> 3-Hydroxyglutaryl-[acp] methyl ester | intracellular | 4.2.1.59 | Dd586_0940 | -
glutaryl-[acp]-methyl-ester:NADP+ oxidoreductase | H(+) + NADPH + Enoylglutaryl-[acp] methyl ester <=> NADP(+) + Glutaryl-[acp] methyl ester | intracellular | 1.3.1.10 | Dd586_1705 | -
glutaryl-[acp]-methyl-ester:malonyl-[acyl-carrier protein] C-acyltransferase (decarboxylating) | CO(2) + holo-[acyl-carrier protein] + 3-Ketopimeloyl-[acp] methyl ester <=> carboxyacetyl-[acyl-carrier protein] + Glutaryl-[acp] methyl ester | intracellular | 2.3.1.179, 2.3.1.41 | Dd586_2782 or Dd586_4178 or Dd586_1404 or Dd586_1588 or Dd586_4181 | -
S-adenosyl-L-methionine:malonyl-CoA O-methyltransferase | H(+) + S-adenosyl-L-homocysteine + Malonyl-[acp] methyl ester <=> S-adenosyl-L-methionine + carboxyacetyl-[acyl-carrier protein] | intracellular | 2.1.1.197 | Dd586_2482 | -
dethiobiotin:sulfur sulfurtransferase | 2 H(+) + dethiobiotin(1-) + 2 S-adenosyl-L-methionine + 2 e(-) + a sulfur acceptor <=> biotin + 2 5'-deoxyadenosine + 2 L-methionine zwitterion | intracellular | 2.8.1.6 | Dd586_2484 | -
Biotin sulfoxide reductase | H2O + biotin + NADP(+) <=> H(+) + biotinate sulfoxide + NADPH | intracellular | 1.-.-.- | Dd586_0856 | -
malonyl-[acyl-carrier protein]-methyl-ester:malonyl-[acyl-carrier protein] C-acyltransferase | CO(2) + holo-[acyl-carrier protein] + 3-Ketoglutaryl-[acp] methyl ester <=> carboxyacetyl-[acyl-carrier protein] + Malonyl-[acp] methyl ester | intracellular | 2.3.1.179, 2.3.1.41 | Dd586_2782 or Dd586_4178 or Dd586_1404 or Dd586_1588 or Dd586_4181 | -
3-hydroxypimeloyl-[acp]-methyl-ester:NADP+ oxidoreductase | H(+) + NADPH + 3-Ketopimeloyl-[acp] methyl ester <=> NADP(+) + 3-Hydroxypimeloyl-[acp] methyl ester | intracellular | 1.1.1.100 | Dd586_1266 or Dd586_1586 or Dd586_1861 or Dd586_4180 | -
3-hydroxypimeloyl-[acp]-methyl-ester hydro-lyase | H2O + Enoylpimeloyl-[acp] methyl ester <=> 3-Hydroxypimeloyl-[acp] methyl ester | intracellular | 4.2.1.59 | Dd586_0940 | -

Genes: Dd586_0206, Dd586_2484, Dd586_2079, Dd586_2481, MetaCyc_GHDW_2125_MONOMER, MetaCyc_GHDW_2530_MONOMER, Dd586_2485, MetaCyc_GHDW_2534_MONOMER, Dd586_2483, MetaCyc_GHDW_2532_MONOMER, Dd586_3824, Dd586_2482, Dd586_1266, Dd586_1586, Dd586_1861, Dd586_4180, Dd586_0940, Dd586_1705, Dd586_2782, Dd586_4178, Dd586_1404, Dd586_1588, Dd586_4181, Dd586_0856